One subsystem of Model Exported from COBRA Toolbox (emilpaulitz/PCM), a genome-scale metabolic model of Arabidopsis thaliana: 5 reactions and 8 genes.

reaction | equation | compartment | EC | gene rule | PMID
N2-acetyl-L-ornithine amidohydrolase | H2O, water + N-Acetylornithine → Acetate + L-Ornithine + H+, proton | chloroplast | 3.5.1.14, 3.5.1.16 | Potri.001G143200 or Potri.003G091100 | -
N2-Acetyl-L-ornithine:2-oxoglutarate aminotransferase | alpha-Ketoglutarate, 2-Oxoglutarate + H+, proton + N-Acetylornithine ⇌ Glutamate + N-Acetyl-L-glutamate 5-semialdehyde | chloroplast | 2.6.1.11 | WIN1 [At1g80600] | -
acetyl-CoA:L-glutamate N-acetyltransferase | [FA0705] CoA 2:0 [Acetyl coenzyme A] + Glutamate + H+, proton ⇌ CoA + N-Acetyl-L-glutamate | chloroplast | 2.3.1.1 | AT2G37500 [At2g37500] or NAGS2 [At4g37670] or NAGS1 [At2g22910] | -
ATP:N-acetyl-L-glutamate 5-phosphotransferase | Adenosine 5-triphosphate + H+, proton + N-Acetyl-L-glutamate ⇌ Adenosine 5-diphosphate + N-Acetyl-L-glutamate 5-phosphate | chloroplast | 2.7.2.8 | NAGK [At3g57560] | -
N-acetyl-L-glutamate-5-semialdehyde:NADP+ 5-oxidoreductase (phosphrylating) | NADP+ + Orthophosphate + H+, proton + N-Acetyl-L-glutamate 5-semialdehyde ⇌ NADPH + N-Acetyl-L-glutamate 5-phosphate | chloroplast | 1.2.1.38 | AT2G19940 [At2g19940] | -

Genes: WIN1, NAGK, AT2G19940, AT2G37500, NAGS2, NAGS1, Potri.001G143200, Potri.003G091100

Subsystem: MetaCyc:L-ornithine biosynthesis I